Valine, leucine, and isoleucine metabolism in Streptococcus mutans 14D
Subsystem of AGORA2 Streptococcus mutans 14D, a genome-scale metabolic model of Streptococcus mutans 14D, version 2.01. It holds 26 reactions and 20 genes.

- 2 isobutyryl-CoA(4-) + O2 => 2 2-Methylprop-2-enoyl-CoA + 2 H2O in the cytosol. acyl-CoA dehydrogenase (Isobutiryl-CoA) (EC 1.3.8.1), encoded by SMU92_RS05810. MetaNetX MNXR428.
- (R)-2,3-Dihydroxy-3-methylbutanoate => 3-methyl-2-oxobutanoate + H2O in the cytosol. dihydroxy-acid dehydratase (2,3-dihydroxy-3-methylbutanoate) (EC 4.2.1.9), encoded by 857113.3.1630.peg. MetaNetX MNXR68691.
- 3-Carboxy-3-hydroxy-4-methylpentanoate + CoA + H+ <=> 3-methyl-2-oxobutanoate + Acetyl-CoA + H2O in the cytosol. 3-methyl-2-oxobutanoate synthase (EC 2.3.3.13, 4.1.3.12), encoded by 857113.3.1559.peg. MetaNetX MNXR3135.
- 2-Oxoglutarate + L-valine <=> 3-methyl-2-oxobutanoate + L-glutamate in the cytosol. Valine Transaminase (EC 2.6.1.42, 2.6.1.6), encoded by 857113.3.1885_18.peg. KEGG R01214; MetaNetX MNXR96230.
- 2-Oxoglutarate + L-isoleucine <=> 3-methyl-2-oxopentanoate + L-glutamate in the cytosol. Isoleucine Transaminase (EC 2.6.1.42), encoded by 857113.3.1885_18.peg. Rhea 24804; KEGG R02199; MetaNetX MNXR96228.
- 3-methyl-2-oxopentanoate + CoA + NAD+ => 2-methylbutanoyl-CoA(4-) + CO2 + NADH in the cytosol. 2-oxoisovalerate dehydrogenase (acylating; 3-methyl-2-oxopentanoate) (EC 1.2.1.25), no gene assigned. MetaNetX MNXR79602.
- 2 2-methylbutanoyl-CoA(4-) + O2 => 2 2-methylcrotonoyl-CoA(4-) + 2 H2O in the cytosol. (S)-2-methylbutanoyl-CoA:oxygen 2,3-oxidoreductase (EC 1.3.8.1), encoded by SMU92_RS05810. MetaNetX MNXR79601.
- 2-Oxoglutarate + L-leucine <=> 4-methyl-2-oxopentanoate + L-glutamate in the cytosol. Leucine Transaminase (EC 2.6.1.42, 2.6.1.6, 2.6.1.67), encoded by 857113.3.1885_18.peg. Rhea 18324; KEGG R01090; MetaNetX MNXR96229.
- 4-methyl-2-oxopentanoate + CoA + NAD+ <=> CO2 + Isovaleryl-CoA + NADH in the cytosol. 2-oxoisovalerate dehydrogenase (acylating; 4-methyl-2-oxopentaoate) (EC 1.2.1.25), no gene assigned. MetaNetX MNXR3955.
- D-erythro-3-Methylmalate + NAD+ => 2-Oxobutanoate + CO2 + NADH in the cytosol. (2R,3S)-3-methylmalate:NAD+ oxidoreductase, encoded by 857113.3.1560.peg.
- 2-Oxobutanoate + Hydroxy ethyl Thiamin diphosphate <=> (S)-2-Aceto-2-hydroxybutanoate + Thiamine diphosphate in the cytosol. (S)-2-Aceto-2-hydroxybutanoate pyruvate-lyase (carboxylating) (EC 2.2.1.6), encoded by 857113.3.794_6.peg or 857113.3.795_7.peg. MetaNetX MNXR79679.
- (S)-2-Aceto-2-hydroxybutanoate <=> (R)-3-Hydroxy-3-methyl-2-oxopentanoate in the cytosol. (S)-2-Aceto-2-hydroxybutanoate isomerase (EC 1.1.1.86, 5.4.99.3), encoded by (SMU92_RS05590 or ilvC [WP_002262760.1]) or (SMU92_RS05590 or ilvC [WP_002262760.1]). MetaNetX MNXR76597.
- (R)-2,3-Dihydroxy-3-methylpentanoate + NADP+ <=> (R)-3-Hydroxy-3-methyl-2-oxopentanoate + H+ + NADPH in the cytosol. (R)-2,3-Dihydroxy-3-methylpentanoate:NADP+ oxidoreductase (EC 1.1.1.86), encoded by (ilvC [WP_002262760.1] or SMU92_RS05590) or (SMU92_RS05590 or ilvC [WP_002262760.1]). MetaNetX MNXR83171.
- (S)-2-Aceto-2-hydroxybutanoate + H+ + NADPH <=> (R)-2,3-Dihydroxy-3-methylpentanoate + NADP+ in the cytosol. ketol-acid reductoisomerase (2-Acetolactate) (EC 1.1.1.86), encoded by 857113.3.796.peg.
- (R)-2,3-Dihydroxy-3-methylpentanoate => 3-methyl-2-oxopentanoate + H2O in the cytosol. Dihydroxy-acid dehydratase (2,3-dihydroxy-3-methylpentanoate) (EC 4.2.1.9), encoded by 857113.3.1630.peg. MetaNetX MNXR79704.
- H+ + Pyruvate + Thiamine diphosphate => CO2 + Hydroxy ethyl Thiamin diphosphate in the cytosol. pyruvatethiamin diphosphate acetaldehydetransferase (EC 2.2.1.6), encoded by ((SMU92_RS05595 or ilvN [WP_002262761.1]) and SMU92_RS05600) or SMU92_RS02740 or (SMU92_RS02545 and SMU92_RS02550) or (WP_002277647.1 or I6L88_RS07820 [WP_002262762.1]). MetaNetX MNXR73600.
- (S)-2-Acetolactate + Thiamine diphosphate <=> Hydroxy ethyl Thiamin diphosphate + Pyruvate in the cytosol. 2-Acetolactate pyruvate-lyase (carboxylating) (EC 2.2.1.6), encoded by 857113.3.794_6.peg or 857113.3.795_7.peg. MetaNetX MNXR70454.
- H+ + 2 Pyruvate => (S)-2-Acetolactate + CO2 in the cytosol. acetolactate synthase (EC 2.2.1.6), encoded by I6L88_RS07820 [WP_002262762.1] or WP_002277647.1. MetaNetX MNXR68259.
- (S)-2-Acetolactate <=> 2-Oxo-3-hydroxyisovalerate in the cytosol. (S)-2-Acetolactate isomerase (EC 5.4.99.3, 1.1.1.86), encoded by 857113.3.796.peg. MetaNetX MNXR74397.
- (R)-2,3-Dihydroxy-3-methylbutanoate + NADP+ <=> 2-Oxo-3-hydroxyisovalerate + H+ + NADPH in the cytosol. ketol-acid reductoisomerase (2,3-dihydroxy-3-methylbutanoate) (EC 1.1.1.86), encoded by 857113.3.796.peg. MetaNetX MNXR74267.
- (R)-2,3-Dihydroxy-3-methylbutanoate + NADP+ <=> (S)-2-Acetolactate + H+ + NADPH in the cytosol. ketol-acid reductoisomerase (2,3-dihydroxy-3-methylbutanoate) (EC 1.1.1.86), encoded by 857113.3.796.peg. MetaNetX MNXR69294.
- S-Acetyldihydrolipoamide + Thiamine diphosphate => Hydroxy ethyl Thiamin diphosphate + lipoamide in the cytosol. Lipoamide synthase (EC 1.2.4.1), encoded by SMU92_RS02545 and SMU92_RS02550. MetaNetX MNXR79609.
- 3-Carboxy-2-hydroxy-4-methylpentanoate + NAD+ <=> 3-Carboxy-4-methyl-2-oxopentanoate + H+ + NADH in the cytosol. 3-isopropylmalate dehydrogenase (EC 1.1.1.85), encoded by 857113.3.1560.peg. MetaNetX MNXR3132.
- 3-Carboxy-4-methyl-2-oxopentanoate + H+ => 4-methyl-2-oxopentanoate + CO2 in the cytosol. 2-Oxo-4-methyl-3-carboxypentanoate decarboxylation (EC 1.1.1.85), no gene assigned. MetaNetX MNXR3962.
- 3-Carboxy-2-hydroxy-4-methylpentanoate <=> 2-Isopropylmaleate + H2O in the cytosol. 3-isopropylmalate dehydratase (EC 4.2.1.33), encoded by 857113.3.1561_15.peg or 857113.3.1562_16.peg. MetaNetX MNXR3134.
- 2-Isopropylmaleate + H2O <=> 3-Carboxy-3-hydroxy-4-methylpentanoate in the cytosol. 2-isopropylmalate hydratase (EC 4.2.1.33), encoded by 857113.3.1561_15.peg or 857113.3.1562_16.peg. MetaNetX MNXR3133.

Genes: ilvC, SMU92_RS05590, 857113.3.1559.peg, 857113.3.794_6.peg, 857113.3.795_7.peg, I6L88_RS07820, WP_002277647.1, SMU92_RS05595, ilvN, SMU92_RS05600, SMU92_RS02740, SMU92_RS02545, SMU92_RS02550, SMU92_RS05810, 857113.3.796.peg, 857113.3.1630.peg, 857113.3.1885_18.peg, 857113.3.1560.peg, 857113.3.1561_15.peg, 857113.3.1562_16.peg